Central Metabolism in an organism or community that the file does not name
Subsystem of SRR9206067.asm1 (Gibbons-Lab/2021_microbiome_course_data), a genome-scale metabolic model of an organism or community that the file does not name. It holds 6 reactions and 7 genes.
The model file names no subsystems; reactions are grouped by the subsystem or pathway that their identifiers have in BiGG, VMH, KEGG or MetaCyc, so a group may be only a fragment of its pathway.

reaction | equation | compartment | EC | gene rule | PMID
1,3-propanediol dehydrogenase | 3-Hydroxypropanal + H+ + NADH <-> 1,3-Propanediol + NAD+ | cytosol | 1.1.1.202 | k141_37_378 | -
Isobutyryl-CoA mutase | Butanoyl-CoA <-> Isobutyryl-CoA | cytosol | 5.4.99.13 | k141_54_333 | -
Inositol 2-dehydrogenase | Myo-Inositol + NAD+ -> 2-Inosose + H+ + NADH | cytosol | 1.1.1.18 | - | -
3-oxoacid CoA-transferase (Succinyl-CoA: acetoacetate) | Acetoacetate + Succinyl-CoA <-> Acetoacetyl-CoA + Succinate | cytosol | 2.8.3.5 | k141_3_26 | -
Fumarate reductase / succinate dehydrogenase (irreversible) (periplasmic, membrane potential dissipating) | 2 H+ [periplasm] + Menaquinone 8 [cytosol] + Succinate [cytosol] -> Fumarate [cytosol] + 2 H+ [cytosol] + Menaquinol 8 [cytosol] | several | - | k141_35_53 and k141_35_54 and k141_35_55 | -
Pyruvate,phosphate dikinase. | ATP + Phosphate + Pyruvate -> AMP + H+ + Phosphoenolpyruvate + Diphosphate | cytosol | 2.7.9.1 | k141_13_31 | -